One subsystem of Path2Models BMID000000142412, a genome-scale metabolic model of Singulisphaera acidiphila (strain ATCC BAA-1392 / DSM 18658 / VKM B-2454 / MOB10): 13 reactions and 10 genes.
The model assigns no subsystems; reactions are grouped by the KEGG pathway of their KEGG reaction, so a group may be only a fragment of its pathway. Arrows are two-way because the pipeline did not curate directions.

1. (1R,6R)-6-hydroxy-2-succinylcyclohexa-2,4-diene-1-carboxylate hydrolyase (2-succinylbenzoate-forming), EC 4.2.1.113
   2-succinatobenzoate + H2O ⇌ (1R,6R)-2-(3-carboxylatopropanoyl)-6-hydroxycyclohexa-2,4-diene-1-carboxylate  (intracellular)
   Genes: Sinac_5559
   KEGG R04031

2. 2-polyprenylphenol,NADPH:oxygen oxidoreductase (6-hydroxylating)
   H2O + NADP(+) + 2-Polyprenyl-6-hydroxyphenol ⇌ H(+) + dioxygen + 2-Polyprenylphenol + NADPH  (intracellular)
   Genes: Sinac_2336
   KEGG R08768

3. 4-hydroxy-3-polyprenylbenzoate carboxy-lyase, EC 4.1.1.-
   H(+) + 4-Hydroxy-3-polyprenylbenzoate ⇌ CO(2) + 2-Polyprenylphenol  (intracellular)
   Genes: Sinac_1695 or Sinac_1697
   KEGG R04985

4. 3-octaprenyl-4-hydroxybenzoate carboxy-lyase, EC 4.1.1.-
   H(+) + 4-hydroxy-3-octaprenylbenzoate ⇌ CO(2) + 2-octaprenylphenol  (intracellular)
   Genes: Sinac_1695 or Sinac_1697
   KEGG R04986

5. R04987, EC 1.14.13.-
   3-(all-trans-octaprenyl)benzene-1,2-diol + H2O + NADP(+) ⇌ H(+) + 2-octaprenylphenol + dioxygen + NADPH  (intracellular)
   Genes: Sinac_2336
   KEGG R04987

6. 4-Hydroxyphenylpyruvate:oxygen oxidoreductase (hydroxylating,decarboxylating), EC 1.13.11.27
   CO(2) + homogentisate ⇌ 3-(4-hydroxyphenyl)pyruvate + dioxygen  (intracellular)
   Genes: Sinac_1068
   KEGG R02521

7. L-tyrosine:2-oxoglutarate aminotransferase, EC 2.6.1.1, 2.6.1.5, 2.6.1.57, 2.6.1.9
   2-oxoglutarate + L-tyrosine zwitterion ⇌ 3-(4-hydroxyphenyl)pyruvate + L-glutamate  (intracellular)
   Genes: Sinac_1388 or Sinac_1147
   KEGG R00734

8. R06859, EC 2.1.1.163
   H(+) + Phylloquinone + S-adenosyl-L-homocysteine ⇌ S-adenosyl-L-methionine + demethylphylloquinone  (intracellular)
   Genes: Sinac_1696
   KEGG R06859

9. S-adenosyl-L-methione:demethylmenaquinone methyltransferase, EC 2.1.1.163
   H(+) + S-adenosyl-L-homocysteine + Menaquinone ⇌ S-adenosyl-L-methionine + 2-Demethylmenaquinone  (intracellular)
   Genes: Sinac_1696
   KEGG R04993

10. R08774, EC 2.1.1.201
   S-adenosyl-L-homocysteine + 2-Polyprenyl-3-methyl-6-methoxy-1,4-benzoquinone ⇌ S-adenosyl-L-methionine + 2-Polyprenyl-6-methoxy-1,4-benzoquinone  (intracellular)
   Genes: Sinac_1696
   KEGG R08774

11. methyltransferase, EC 2.1.1.163, 2.1.1.201
   H(+) + S-adenosyl-L-homocysteine + 2-Octaprenyl-3-methyl-6-methoxy-1,4-benzoquinone ⇌ S-adenosyl-L-methionine + 6-methoxy-2-octaprenyl-1,4-benzoquinone  (intracellular)
   Genes: Sinac_1696
   KEGG R04990

12. Polyisopentenylpyrolinate:4-hydroxybenzoate nonaprenyltransferase, EC 2.5.1.-, 2.5.1.39
   H(+) + diphosphate(3-) + 4-Hydroxy-3-polyprenylbenzoate ⇌ 4-hydroxybenzoate + all-trans-Polyprenyl diphosphate  (intracellular)
   Genes: Sinac_1699 or Sinac_1751
   KEGG R05000

13. all-trans-octaprenyl-diphosphate:4-hydroxybenzoate 3-octaprenyltransferase, EC 2.5.1.-, 2.5.1.39
   4-hydroxybenzoate + all-trans-Octaprenyl diphosphate ⇌ diphosphate(3-) + 4-hydroxy-3-octaprenylbenzoate  (intracellular)
   Genes: Sinac_1699 or Sinac_1751
   KEGG R05615

Genes: Sinac_5559, Sinac_2336, Sinac_1695, Sinac_1697, Sinac_1068, Sinac_1699, Sinac_1751, Sinac_1696, Sinac_1388, Sinac_1147

Subsystem: Ubiquinone and other terpenoid-quinone biosynthesis